iJL208 with inactive CHTNDAe (jclachance/iJL208): Reactions with no subsystem
Organism: an organism or community that the file does not name
13 reactions and 2 genes.

reaction | equation | compartment | EC | gene rule | PMID
Mannose-1-phosphate guanylyltransferase (GDP) | GTP + H+ + D-Mannose 1-phosphate -> GDP-D-mannose + Phosphate | cytosol | 2.7.7.22 | Mfl278 | -
Phosphofructokinase tagatose | ATP + D-Tagatose 6-phosphate <-> ADP + H+ + D-Tagatose 1,6-biphosphate | cytosol | 2.7.1.11, 2.7.1.144, 2.7.1.56 | - | -
Phosphofructokinase Sedoheptulose | ATP + Sedoheptulose 7-phosphate <-> ADP + H+ + Sedoheptulose 1,7-bisphosphate | cytosol | 2.7.1, 2.7.1.11 | - | -
Biomass objective function | 0.501149 L-Alanyl-tRNA(Ala) + 0.10969 L-Arginyl-tRNA(Arg) + 0.237151 L-Asparaginyl-tRNA(Asn) + 0.215942 L-Aspartyl-tRNA(Asp) + 0.264309 ATP + 0.100758 CTP + 0.0225456 L-Cysteinyl-tRNA(Cys) + 0.0181164 dATP + 0.00726675 dCTP + 0.00638056 dGTP + 0.018655 dTTP + 0.286069 L-Glutamyl-tRNA(Glu) + 0.524201 Glycyl-tRNA(Gly) + 0.116568 GTP + 0.0462917 L-Histidyl-tRNA(His) + 0.349182 L-Isoleucyl-tRNA(Ile) + 0.33252 L-Leucyl-tRNA(Leu) + 0.373455 L-Lysine-tRNA (Lys) + 0.0884883 L-Methionyl-tRNA (Met) + 0.11983 L-Phenylalanyl-tRNA(Phe) + 0.137718 L-Prolyl-tRNA(Pro) + 0.303266 L-Seryl-tRNA(Ser) + 0.266496 L-Threonyl-tRNA(Thr) + 0.0167442 L-Tryptophanyl-tRNA(Trp) + 0.0821225 L-Tyrosyl-tRNA(Tyr) + 0.211314 UTP + 0.331687 L-Valyl-tRNA(Val) -> 0.692949 Diphosphate + 0.501149 tRNA(Ala) + 0.10969 tRNA(Arg) + 0.237151 tRNA(Asn) + 0.215942 tRNA(Asp) + 0.0225456 tRNA(Cys) + 0.286069 tRNA (Glu) + 0.524201 tRNA(Gly) + 0.0462917 tRNA(His) + 0.349182 tRNA(Ile) + 0.33252 tRNA(Leu) + 0.373455 tRNA(Lys) + 0.0884883 tRNA(Met) + 0.11983 tRNA(Phe) + 0.137718 tRNA(Pro) + 0.303266 tRNA(Ser) + 0.266496 tRNA(Thr) + 0.0167442 tRNA(Trp) + 0.0821225 tRNA(Tyr) + 0.331687 tRNA(Val) | cytosol | - | - | - Closed in the default model.
Biomass objective function | 0.501149 L-Alanyl-tRNA(Ala) + 0.10969 L-Arginyl-tRNA(Arg) + 0.237151 L-Asparaginyl-tRNA(Asn) + 0.215942 L-Aspartyl-tRNA(Asp) + 5.26431 ATP + 0.022683 Calcium + 0.0256421 Chloride + 0.0154258 Co2+ + 0.100758 CTP + 0.0225456 L-Cysteinyl-tRNA(Cys) + 0.0181164 dATP + 0.00726675 dCTP + 0.00638056 dGTP + 0.018655 dTTP + 0.286069 L-Glutamyl-tRNA(Glu) + 0.524201 Glycyl-tRNA(Gly) + 0.116568 GTP + 5 H2O + 0.0462917 L-Histidyl-tRNA(His) + 0.349182 L-Isoleucyl-tRNA(Ile) + 0.0232514 potassium + 0.33252 L-Leucyl-tRNA(Leu) + 0.373455 L-Lysine-tRNA (Lys) + 0.0884883 L-Methionyl-tRNA (Met) + 0.0374035 magnesium + 0.0165476 Mn2+ + 0.00568403 Molybdate + 0.0395433 Sodium + 0.01 NAD+ + 0.01 NADH + 0.01 NADP+ + 0.01 NADPH + 0.0503974 Ammonium + 0.0154888 Nickel + 0.11983 L-Phenylalanyl-tRNA(Phe) + 0.137718 L-Prolyl-tRNA(Pro) + 0.303266 L-Seryl-tRNA(Ser) + 0.266496 L-Threonyl-tRNA(Thr) + 0.0167442 L-Tryptophanyl-tRNA(Trp) + 0.0821225 L-Tyrosyl-tRNA(Tyr) + 0.211314 UTP + 0.331687 L-Valyl-tRNA(Val) + 0.0138986 Zinc -> 5 ADP + 5 H+ + 5 Phosphate + 0.0504187 Diphosphate + 0.501149 tRNA(Ala) + 0.10969 tRNA(Arg) + 0.237151 tRNA(Asn) + 0.215942 tRNA(Asp) + 0.0225456 tRNA(Cys) + 0.286069 tRNA (Glu) + 0.524201 tRNA(Gly) + 0.0462917 tRNA(His) + 0.349182 tRNA(Ile) + 0.33252 tRNA(Leu) + 0.373455 tRNA(Lys) + 0.0884883 tRNA(Met) + 0.11983 tRNA(Phe) + 0.137718 tRNA(Pro) + 0.303266 tRNA(Ser) + 0.266496 tRNA(Thr) + 0.0167442 tRNA(Trp) + 0.0821225 tRNA(Tyr) + 0.331687 tRNA(Val) | cytosol | - | - | -
Phosphogluconate dehydrogenase | 6-Phospho-D-gluconate + NADP+ <-> CO2 + NADPH + D-Ribulose 5-phosphate | cytosol | 1.1.1.351, 1.1.1.44 | - | -
Transaldolase | Glyceraldehyde 3-phosphate + Sedoheptulose 7-phosphate <-> D-Erythrose 4-phosphate + D-Fructose 6-phosphate | cytosol | 2.2.1.2 | - | -
Mannose-6-phosphate isomerase | D-Mannose 6-phosphate <-> D-Fructose 6-phosphate | cytosol | 5.3.1.8 | - | -
NADH oxidase H2O forming | 2 H+ + 2 NADH + O2 <-> 2 H2O + 2 NAD+ | cytosol | - | nox | -
Biomass objective function | 0.00856101 Capsular polysaccharide Mesoplasma florum [extracellular space] + 0.0056129 Adenosine [cytosol] + 0.501149 L-Alanyl-tRNA(Ala) [cytosol] + 0.00375521 S-Adenosyl-L-methionine [cytosol] + 0.10969 L-Arginyl-tRNA(Arg) [cytosol] + 0.237151 L-Asparaginyl-tRNA(Asn) [cytosol] + 0.215942 L-Aspartyl-tRNA(Asp) [cytosol] + 23.5016 ATP [cytosol] + 0.022683 Calcium [cytosol] + 0.00823566 Choline phosphate [cytosol] + 0.0256421 Chloride [cytosol] + 0.0154258 Co2+ [cytosol] + 0.100758 CTP [cytosol] + 0.0225456 L-Cysteinyl-tRNA(Cys) [cytosol] + 0.00616734 Cytidine [cytosol] + 0.0181164 dATP [cytosol] + 0.00726675 dCTP [cytosol] + 0.00638056 dGTP [cytosol] + 0.018655 dTTP [cytosol] + 0.286069 L-Glutamyl-tRNA(Glu) [cytosol] + 0.524201 Glycyl-tRNA(Gly) [cytosol] + 0.116568 GTP [cytosol] + 23.5016 H2O [cytosol] + 0.0462917 L-Histidyl-tRNA(His) [cytosol] + 0.349182 L-Isoleucyl-tRNA(Ile) [cytosol] + 0.0232514 potassium [cytosol] + 0.33252 L-Leucyl-tRNA(Leu) [cytosol] + 0.373455 L-Lysine-tRNA (Lys) [cytosol] + 0.0884883 L-Methionyl-tRNA (Met) [cytosol] + 0.0374035 magnesium [cytosol] + 0.00329363 5,10-Methylenetetrahydrofolate [cytosol] + 0.0165476 Mn2+ [cytosol] + 0.00568403 Molybdate [cytosol] + 0.0395433 Sodium [cytosol] + 0.01 NAD+ [cytosol] + 0.01 NADH [cytosol] + 0.01 NADP+ [cytosol] + 0.01 NADPH [cytosol] + 0.0503974 Ammonium [cytosol] + 0.0154888 Nickel [cytosol] + 0.0579008 Phosphatidylcholine [cytosol] + 0.0534442 Phosphatidylglycerophosphate [cytosol] + 0.11983 L-Phenylalanyl-tRNA(Phe) [cytosol] + 0.137718 L-Prolyl-tRNA(Pro) [cytosol] + 0.0579071 Phosphatidylserine [cytosol] + 0.0166357 Putrescine [cytosol] + 0.04678 Sulfur [cytosol] + 0.303266 L-Seryl-tRNA(Ser) [cytosol] + 0.0930594 Sphingomyelin betaine [cytosol] + 0.0101167 Spermidine [cytosol] + 0.266496 L-Threonyl-tRNA(Thr) [cytosol] + 0.0167442 L-Tryptophanyl-tRNA(Trp) [cytosol] + 0.0821225 L-Tyrosyl-tRNA(Tyr) [cytosol] + 0.211314 UTP [cytosol] + 0.331687 L-Valyl-tRNA(Val) [cytosol] + 0.0138986 Zinc [cytosol] -> 23.5016 ADP [cytosol] + 23.5016 H+ [cytosol] + 23.5016 Phosphate [cytosol] + 0.0504187 Diphosphate [cytosol] + 0.501149 tRNA(Ala) [cytosol] + 0.10969 tRNA(Arg) [cytosol] + 0.237151 tRNA(Asn) [cytosol] + 0.215942 tRNA(Asp) [cytosol] + 0.0225456 tRNA(Cys) [cytosol] + 0.286069 tRNA (Glu) [cytosol] + 0.524201 tRNA(Gly) [cytosol] + 0.0462917 tRNA(His) [cytosol] + 0.349182 tRNA(Ile) [cytosol] + 0.33252 tRNA(Leu) [cytosol] + 0.373455 tRNA(Lys) [cytosol] + 0.0884883 tRNA(Met) [cytosol] + 0.11983 tRNA(Phe) [cytosol] + 0.137718 tRNA(Pro) [cytosol] + 0.303266 tRNA(Ser) [cytosol] + 0.266496 tRNA(Thr) [cytosol] + 0.0167442 tRNA(Trp) [cytosol] + 0.0821225 tRNA(Tyr) [cytosol] + 0.331687 tRNA(Val) [cytosol] | several | - | - | -
Maltose transport via PEP:Pyr PTS | Maltose [extracellular space] + Phosphoenolpyruvate [cytosol] -> Maltose 6'-phosphate [cytosol] + Pyruvate [cytosol] | several | - | - | -
Maltose 6 phosphate glucosidase | H2O + Maltose 6'-phosphate -> D-Glucose 6-phosphate + D-Glucose | cytosol | 3.2.1.122 | - | -
Glucose 6-phosphate dehydrogenase | D-Glucose 6-phosphate + NADP+ <-> 6-phospho-D-glucono-1,5-lactone + H+ + NADPH | cytosol | 1.1.1.363, 1.1.1.49 | - | -